Retinol metabolism in Haemophilus influenzae (strain PittGG)
Subsystem of Path2Models BMID000000140343, a genome-scale metabolic model of Haemophilus influenzae (strain PittGG). It holds 2 reactions and 1 gene.
The model assigns no subsystems; reactions are grouped by the KEGG pathway of their KEGG reaction, so a group may be only a fragment of its pathway. Arrows are two-way because the pipeline did not curate directions.

1. retinol:NAD+ oxidoreductase (MNXR4592_i), EC 1.1.1.1, 1.1.1.105
   H(+) + NADH(2-) + retinal <=> all-trans-retinol + NAD(+)  (intracellular)
   Genes: CGSHiGG_03525

2. retinol: NADP+ oxidoreductase (MNXR4593_i), EC 1.1.1.-, 1.1.1.105, 1.1.1.300
   H(+) + retinal + NADPH <=> all-trans-retinol + NADP(+)  (intracellular)
   Genes: CGSHiGG_03525